# Glycerolipid metabolism - Streptomyces sp. CMC78
KEGG pathway stcm00561
Organism: Streptomyces sp. CMC78 (Prokaryotes > Bacteria > Actinomycetota > Streptomyces)
The steps and any description are KEGG's general ones. This genome's genes are matched to them by orthology.
Only part of this genome's gene assignments is listed here.
Class: Metabolism > Lipid metabolism

Reactions
Glycerol => sn-Glycerol 3-phosphate. ATP + Glycerol <=> ADP + sn-Glycerol 3-phosphate (R00847, EC 2.7.1.30). Catalysed by glycerol kinase: glpK_1 (SCMC78_61430), glpK_2 (SCMC78_68350).
1,2-Diacyl-sn-glycerol => Phosphatidate. ATP + 1,2-Diacyl-sn-glycerol <=> ADP + Phosphatidate (R02240, EC 2.7.1.107). Catalysed by diacylglycerol kinase (ATP): SCMC78_61710.
Glycerone => Glycerone phosphate. Phosphoenolpyruvate + Glycerone <=> Pyruvate + Glycerone phosphate (R01012, EC 2.7.1.121). Catalysed by phosphoenolpyruvate---glycerone phosphotransferase subunit DhaK: dhaK (SCMC78_71120); phosphoenolpyruvate---glycerone phosphotransferase subunit DhaL: dhaL (SCMC78_71110).
D-Glyceraldehyde <=> D-Glycerate. D-Glyceraldehyde + NAD+ + H2O <=> D-Glycerate + NADH + H+ (R01752, EC 1.2.1.3). Catalysed by aldehyde dehydrogenase (NAD+): SCMC78_24620, SCMC78_53970.
